One subsystem of Model Exported from COBRA Toolbox (emilpaulitz/PCM), a genome-scale metabolic model of an organism or community that the file does not name: 6 reactions and 3 genes.

- 2 Pyruvate + H+, proton → 2-Acetolactate + CO2, carbon dioxide in the chloroplast. pyruvate:pyruvate acetaldehydetransferase (decarboxylating); (EC 2.2.1.6), encoded by ATAre_6_3G43890.
- NADH + 2 H+, proton + 2-Oxobutanoate + CO2, carbon dioxide → D-erythro-3-Methylmalate + NAD+ in the chloroplast. (2R,3S)-3-methylmalate:NAD+ oxidoreductase, encoded by ATAre_6_1G71990.
- D-erythro-3-Methylmalate + NAD+ → NADH + 2 H+, proton + 2-Oxobutanoate + CO2, carbon dioxide in the chloroplast. (2R,3S)-3-methylmalate:NAD+ oxidoreductase (reversible), encoded by ATAre_6_1G71990.
- H2O, water + Pyruvate + [FA0705] CoA 2:0 [Acetyl coenzyme A] + H+, proton → (R)-2-Methylmalate + CoA in the chloroplast. rxn05109, no gene assigned. Evidence and GPR from Uniprot or BRENDA
- (R)-2-Methylmalate → H2O, water + 2-Methylmaleate in the chloroplast. (R)-2-methylmalate hydro-lyase (2-methylmaleate-forming), encoded by ATAre_6_4G20470. Evidence and GPR from Uniprot or BRENDA
- H2O, water + 2-Methylmaleate → D-erythro-3-Methylmalate in the chloroplast. 2-methylmaleate hydratase;, encoded by ATAre_6_4G20470. Evidence and GPR from Uniprot or BRENDA

Subsystem: C5-Branched dibasic acid metabolism